1929999.0 (lanl/friendlyNets): Starch and sucrose metabolism
Organism: Bacteroides sp. Phil13
11 reactions and 22 genes.
The model file names no subsystems; reactions are grouped by the subsystem or pathway that their identifiers have in BiGG, VMH, KEGG or MetaCyc, so a group may be only a fragment of its pathway.

1. alpha,alpha-Trehalose:orthophosphate beta-D-glucosyltransferase (rxn01966_c0), EC 2.4.1.64
   TRHL + Phosphate <=> beta-D-Glucose 1-phosphate + D-Glucose  (cytosol)
   Genes: WP_005780672.1

2. Amylomaltase (maltotetraose) (rxn08127_c0), EC 2.4.1.25, 2.4.1.8, 3.2.1.20
   Maltose + Maltotetraose <=> D-Glucose + Maltopentaose  (cytosol)
   Genes: WP_122142677.1

3. Maltose:phosphate 1-beta-D-glucosyltransferase (rxn01132_c0), EC 2.4.1.8
   Phosphate + Maltose <=> D-Glucose + beta-D-Glucose 1-phosphate  (cytosol)
   Genes: WP_005780672.1 or WP_005806753.1

4. Amylomaltase (maltopentaose) (rxn08128_c0), EC 2.4.1.25, 2.4.1.8, 3.2.1.20
   Maltose + Maltopentaose <=> Maltohexaose + D-Glucose  (cytosol)
   Genes: WP_122142677.1

5. Amylomaltase (maltotriose) (rxn08126_c0), EC 2.4.1.25, 2.4.1.8, 3.2.1.20
   Amylotriose + Maltose <=> D-Glucose + Maltotetraose  (cytosol)
   Genes: WP_122142677.1

6. Maltodextrin glucosidase (maltotriose) (rxn05746_c0), EC 2.4.1.8, 3.2.1.20
   H2O + Amylotriose <=> D-Glucose + Maltose  (cytosol)
   Genes: WP_122143547.1 or WP_122143598.1 or WP_122143052.1 or WP_122143478.1

7. alpha,alpha-Trehalose glucohydrolase (rxn00007_c0), EC 3.2.1.28
   H2O + TRHL <=> 2 D-Glucose  (cytosol)
   Genes: WP_014298647.1

8. maltose glucohydrolase (rxn00022_c0), EC 3.2.1.20
   Maltose + H2O => 2 D-Glucose  (cytosol)
   Genes: WP_122143547.1 or WP_122143598.1 or WP_122143052.1 or WP_122143478.1 or WP_122143087.1 or WP_122142995.1 or WP_122141469.1 or WP_122143068.1

9. beta-D-Glucose 1-phosphate 1,6-phosphomutase (rxn01967_c0), EC 5.4.2.6
   beta-D-Glucose 1-phosphate <=> beta-D-Glucose 6-phosphate  (cytosol)
   Genes: WP_122142668.1

10. CTP:alpha-D-glucose-1-phosphate cytidylyltransferase (rxn00702_c0), EC 2.7.7.33
   CTP + Glucose-1-phosphate => PPi + CDP-glucose  (cytosol)
   Genes: WP_005781149.1

11. cellobiose glucohydrolase (rxn00222_c0), EC 3.2.1.21, 3.2.1.74
   CELB + H2O => 2 D-Glucose  (cytosol)
   Genes: WP_122142949.1 or WP_122141614.1 or WP_122142257.1 or WP_122141618.1 or WP_122141762.1 or WP_234077398.1 or WP_032540356.1 or WP_122141671.1

Genes: WP_122143547.1, WP_122143598.1, WP_122143052.1, WP_122143478.1, WP_122143087.1, WP_122142995.1, WP_122141469.1, WP_122143068.1, WP_122142677.1, WP_005780672.1, WP_005806753.1, WP_122142668.1, WP_005781149.1, WP_122142949.1, WP_122141614.1, WP_122142257.1, WP_122141618.1, WP_122141762.1, WP_234077398.1, WP_032540356.1, WP_122141671.1, WP_014298647.1